One subsystem of E. coli pgi16h (JBEI/jqmm), a genome-scale metabolic model of Escherichia coli str. K-12 substr. MG1655: 10 reactions and 9 genes.

1. Phosphoribosylpyrophosphate synthetase, EC 2.7.6.1
   ATP + alpha D Ribose 5 phosphate <=> AMP + H + 5 Phospho alpha D ribose 1 diphosphate  (cytosol)
   Genes: prs

2. ATP phosphoribosyltransferase, EC 2.4.2.17
   ATP + 5 Phospho alpha D ribose 1 diphosphate => Diphosphate + 1 5 Phosphoribosyl ATP  (cytosol)
   Genes: hisG

3. Phosphoribosyl-ATP pyrophosphatase, EC 3.6.1.31
   H2O + 1 5 Phosphoribosyl ATP => H + Diphosphate + 1 5 Phosphoribosyl AMP  (cytosol)
   Genes: hisI

4. Phosphoribosyl-AMP cyclohydrolase, EC 3.5.4.19
   H2O + 1 5 Phosphoribosyl AMP => 1 5 Phosphoribosyl 5 5 phosphoribosylamino methylideneaminoimidazole 4 carboxamide  (cytosol)
   Genes: hisI

5. PRMICIi
   1 5 Phosphoribosyl 5 5 phosphoribosylamino methylideneaminoimidazole 4 carboxamide => 5 5 phospho 1 deoxyribulos 1 ylamino methylideneamino 1 5 phosphoribosyl imidazole 4 carboxamide  (cytosol)
   Genes: hisA

6. Imidazole-glycerol-3-phosphate synthase, EC 2.4.2.-, 4.1.3.-, 4.3.2.
   L Glutamine + 5 5 phospho 1 deoxyribulos 1 ylamino methylideneamino 1 5 phosphoribosyl imidazole 4 carboxamide => 5 Amino 1 5 Phospho D ribosyl imidazole 4 carboxamide + D erythro 1 Imidazol 4 yl glycerol 3 phosphate + L Glutamate + H  (cytosol)
   Genes: hisH and hisF

7. Imidazoleglycerol-phosphate dehydratase, EC 4.2.1.19
   D erythro 1 Imidazol 4 yl glycerol 3 phosphate => H2O + 3 Imidazol 4 yl 2 oxopropyl phosphate  (cytosol)
   Genes: hisB

8. Histidinol-phosphate transaminase, EC 2.6.1.9
   L Glutamate + 3 Imidazol 4 yl 2 oxopropyl phosphate => 2 Oxoglutarate + L Histidinol phosphate  (cytosol)
   Genes: hisC

9. Histidinol-phosphatase, EC 3.1.3.15
   H2O + L Histidinol phosphate => L Histidinol + Phosphate  (cytosol)
   Genes: hisB

10. Histidinol dehydrogenase, EC 1.1.1.23
   H2O + L Histidinol + 2 Nicotinamide adenine dinucleotide => 3 H + L Histidine + 2 Nicotinamide adenine dinucleotide reduced  (cytosol)
   Genes: hisD

Subsystem: Histidine Metabolism